A KEGG organism pathway
Organism: Borreliella garinii SZ (Prokaryotes > Bacteria > Spirochaetota > Borreliella)
Projected from a reference pathway through KEGG orthologs, so not all of it need apply to this organism.

[Genes]
X921_01135: transcription-repair coupling factor [K03723; EC 5.6.2.4]
X921_00040: excinuclease ABC subunit A [K03701]
X921_00045: excinuclease ABC subunit B [K03702]
uvrC (X921_01990): excinuclease ABC subunit C [K03703]
X921_01240: ATPase AAA [K03657; EC 5.6.2.4]
X921_02595: DNA helicase [K03657; EC 5.6.2.4]
X921_01540: DNA polymerase I [K02335; EC 2.7.7.7]
ligA (X921_01520): NAD-dependent DNA ligase LigA [K01972; EC 6.5.1.2]

Name of this pathway: Nucleotide excision repair - Borreliella garinii SZ
KEGG pathway bgs03420
Class: Genetic Information Processing > Replication and repair
